AGORA2 Lactobacillus crispatus 214 1: Vitamin B12 metabolism
Organism: Lactobacillus crispatus 214 1
6 reactions.
Reactions are grouped by the subsystem they have in other AGORA2 strains.

reaction | equation | compartment | EC | gene rule | PMID
Cobinamide adenyltransferase | ATP + Cobinamide + H+ <=> Adenosyl cobinamide + triphosphate(5-) | cytoplasm | 2.5.1.17 | - | -
Adenosyl cobinamide kinase | Adenosyl cobinamide + ATP => Adenosyl cobinamide phosphate + ADP + H+ | cytoplasm | 2.7.1.156 | - | -
Adenosyl cobinamide phosphate guanyltransferase | Adenosyl cobinamide phosphate + GTP + H+ => Adenosine-GDP-cobinamide + Diphosphate | cytoplasm | 2.7.1.156 | - | -
Adenosylcobalamin 5-phosphate synthase | Adenosine-GDP-cobinamide + N1-(alpha-D-ribosyl)-5,6-dimethylbenzimidazole => Adenosylcobalamin + GMP + H+ | cytoplasm | 3.1.3.73 | - | -
Oxygen Independent coproporphyrinogen-III oxidase | 2 S-Adenosyl-L-methionine + Coproporphyrinogen III => 2 CO2 + 2 5-Deoxyadenosine + 2 L-methionine + Protoporphyrinogen IX | cytoplasm | 1.3.99.22 | - | -
alpha-ribazole 5-phosphate phosphatase | N1-(5-Phospho-alpha-D-ribosyl)-5,6-dimethylbenzimidazole + H2O => phosphate + N1-(alpha-D-ribosyl)-5,6-dimethylbenzimidazole | cytoplasm | 3.1.3.- | - | -